Alanine and aspartate metabolism in Ochrobactrum intermedium LMG 3301
Subsystem of AGORA 1.03 Ochrobactrum intermedium LMG 3301, a genome-scale metabolic model of Ochrobactrum intermedium LMG 3301. It holds 11 reactions and 22 genes.

1. Alanine Racemase, EC 5.1.1.1
   L-alanine <=> D-alanine  (cytosol)
   Genes: 641118.3.peg.1854

2. D-alanine--D-alanine ligase (EC 6.3.2.4)
   2 D-alanine + ATP => ADP + D-Alanyl-D-alanine + H+ + phosphate  (cytosol)
   Genes: unknown gene

3. D-Amino acid dehydrogenase, EC 1.4.99.1
   D-alanine + FAD + H2O => FADH2 + Ammonium + pyruvate  (cytosol)
   Genes: g.2725.peg.2067 or g.2725.peg.2163 or g.2725.peg.750 or g.2725.peg.1187

4. ala-L[c]:3-oxopropanoate aminotransferase
   2-methyl-3-oxopropanoate + L-alanine <=> (S)-3-aminoisobutyric acid + pyruvate  (cytosol)
   Genes: g.2725.peg.656 or g.2725.peg.1770

5. N-Acetyl-L-Aspartate Amidohydrolase, EC 3.5.1.14, 3.5.1.15
   N-acetyl-L-aspartate(2-) + H2O => acetate + L-aspartate(1-)  (cytosol)
   Genes: g.2725.peg.163

6. Argininosuccinate Synthase, EC 6.3.4.5
   L-aspartate(1-) + ATP + L-citrulline => AMP + N(omega)-(L-Arginino)succinate + H+ + Diphosphate  (cytosol)
   Genes: 641118.3.peg.93

7. Argininosuccinate Lyase, EC 4.3.2.1
   N(omega)-(L-Arginino)succinate <=> L-argininium(1+) + Fumarate  (cytosol)
   Genes: 641118.3.peg.2303 or 641118.3.peg.882

8. Asparagine Synthase (Glutamine-Hydrolysing), EC 6.3.5.4
   L-aspartate(1-) + ATP + L-glutamine + H2O => AMP + L-asparagine + L-glutamate(1-) + H+ + Diphosphate  (cytosol)
   Genes: 641118.3.peg.4248

9. L-Asparagine Amidohydrolase / Cyanoamino Acid Metabolism / Nitrogen Metabolism Ec:3.5.1.1 Ec:3.5.1.38
   L-asparagine + H2O => L-aspartate(1-) + Ammonium  (cytosol)
   Genes: 641118.3.peg.3047

10. L-aspartase, EC 4.3.1.1
   L-aspartate(1-) => Fumarate + Ammonium  (cytosol)
   Genes: 641118.3.peg.2266

11. Aspartate Transaminase, EC 2.6.1.1
   2-Oxoglutarate + L-aspartate(1-) <=> L-glutamate(1-) + Oxaloacetate  (cytosol)
   Genes: 641118.3.peg.1043 or 641118.3.peg.1430 or 641118.3.peg.1648 or 641118.3.peg.2336 or 641118.3.peg.2918 or 641118.3.peg.362 or 641118.3.peg.3989 or 641118.3.peg.967